Tyrosine metabolism in [Clostridium] clostridioforme 1 (metagenomic species pangenome msp_0020)
Subsystem of Gut microbiome atlas model msp_0020, a genome-scale metabolic model of [Clostridium] clostridioforme 1 (metagenomic species pangenome msp_0020). It holds 5 reactions.
The model file names no subsystems; reactions are grouped by the subsystem or pathway that their identifiers have in BiGG, VMH, KEGG or MetaCyc, so a group may be only a fragment of its pathway.

- H2O + 3-Fumarylpyruvate => Pyruvate + H+ + Fumarate in the cytosol. 3-Fumarylpyruvate acylhydrolase (EC 3.7.1.5), no gene assigned.
- 2,4-Dihydroxyhept-2-enedioate => Pyruvate + 4-Oxobutanoate in the cytosol. rxn01203 (EC 4.1.2.-), no gene assigned.
- O2 + Gentisate => H+ + Maleylpyruvate in the cytosol. Gentisate:oxygen 1,2-oxidoreductase (decyclizing) (EC 1.13.11.4), no gene assigned.
- ATP + CoA + H+ + 4-Hydroxyphenylacetate => PPi + AMP + 4-Hydroxyphenylacetyl-CoA in the cytosol. 4-Hydroxyphenylacetate:CoA ligase (AMP-forming) (EC 6.2.1.30, 6.2.1.-), no gene assigned.
- NADH + H+ + 3,4-Dihydroxymandelaldehyde => NAD + 3,4-Dihydroxyphenylethyleneglycol in the cytosol. 3,4-Dihydroxyphenylethyleneglycol:NAD+ oxidoreductase (EC 1.1.1.1), no gene assigned.